One subsystem of bin_196 (David-Lee86/min-com-choc), a genome-scale metabolic model of an organism or community that the file does not name: 4 reactions and 11 genes.

1. sn-Glycerol-3-phosphate:NAD+ 2-oxidoreductase
   glycerone phosphate + NAD(P)H + H+ => sn-glycerol 3-phosphate + NAD(P)+  (cytosol)
   Genes: (bin_196_contig44_1354_2034_-) or (bin_196_contig44_2031_2630_-)

2. Glycerol-3-phosphate O-acyltransferase
   an acyl-[acyl-carrier protein] + sn-glycerol 3-phosphate => a 2-lysophosphatidate + a soluble [acyl-carrier protein]  (cytosol)
   Genes: (bin_196_contig119_14720_16063_+) or (bin_196_contig130_7898_8128_-) or (bin_196_contig119_13810_14628_+) or (bin_196_contig49_8553_9152_+) or (bin_196_contig130_7451_7834_-)

3. 1-acylglycerol-3-phosphate O-acyltransferase
   an acyl-[acyl-carrier protein] + a 2-lysophosphatidate => a phosphatidate + a soluble [acyl-carrier protein]  (cytosol)
   Genes: (bin_196_contig68_16973_17302_+) or (bin_196_contig68_17365_17706_+)

4. CDP diglyceride pyrophosphorylase
   CTP + a phosphatidate + H+ => a CDP-diacylglycerol + diphosphate  (cytosol)
   Genes: (bin_196_contig92_9200_9397_-) or (bin_196_contig92_9354_10064_-)

Subsystem: CDP-diacylglycerol biosynthesis II